Candidatus_Phaeomarinobacter_ectocarpi (AuReMe/HoloInteract): pyridoxal 5'-phosphate salvage I
Organism: an organism or community that the file does not name
5 reactions and 2 genes.
The model file names no subsystems; reactions are grouped by the subsystem or pathway that their identifiers have in BiGG, VMH, KEGG or MetaCyc, so a group may be only a fragment of its pathway.

- ATP + pyridoxamine <-> H+ + ADP + pyridoxamine 5'-phosphate in the cytosol. ATP:pyridoxal 5'-phosphotransferase, encoded by BSI__Pflu_U_BE1__k141_153500_243.
- dioxygen + H2O + pyridoxamine 5'-phosphate -> ammonium + hydrogen peroxide + pyridoxal 5'-phosphate in the cytosol. Pyridoxamine-5'-phosphate:oxygen oxidoreductase (deaminating), encoded by BSI__Pflu_U_BE1__k141_62218_970.
- pyridoxal + ATP <-> pyridoxal 5'-phosphate + H+ + ADP in the cytosol. ATP:pyridoxal 5'-phosphotransferase, encoded by BSI__Pflu_U_BE1__k141_153500_243.
- ATP + pyridoxine <-> H+ + ADP + pyridoxine 5'-phosphate in the cytosol. ATP:pyridoxal 5'-phosphotransferase, encoded by BSI__Pflu_U_BE1__k141_153500_243.
- dioxygen + pyridoxine 5'-phosphate -> hydrogen peroxide + pyridoxal 5'-phosphate in the cytosol. Pyridoxine 5-phosphate:oxygen oxidoreductase (deaminating), encoded by BSI__Pflu_U_BE1__k141_62218_970.

Genes: BSI__Pflu_U_BE1__k141_62218_970, BSI__Pflu_U_BE1__k141_153500_243